Pathway: Biosynthesis of secondary metabolites - Methanothermobacter marburgensis (part 2 of 2)
KEGG pathway mmg01110
Organism: Methanothermobacter marburgensis (Prokaryotes > Archaea > Methanobacteriota > Methanothermobacter)
Projected from a reference pathway through KEGG orthologs, so not all of it need apply to this organism.

[Further reactions]
- D-Mannose 1-phosphate <=> GDP-mannose. GTP + D-Mannose 1-phosphate <=> Diphosphate + GDP-mannose (R00885, EC 2.7.7.13). Catalysed by mannose-1-phosphate guanylyltransferase: MTBMA_c03350.
- Indoleglycerol phosphate <=> Indole. Indoleglycerol phosphate <=> Indole + D-Glyceraldehyde 3-phosphate (R02340, EC 4.2.1.20). Catalysed by tryptophan synthase alpha chain: trpA; tryptophan synthase beta chain: trpB2; tryptophan synthase beta chain: trpB1.
- L-Methionine <=> S-Adenosyl-L-methionine. Orthophosphate + Diphosphate + S-Adenosyl-L-methionine <=> ATP + L-Methionine + H2O (R00177, EC 2.5.1.6). Catalysed by S-adenosylmethionine synthetase: metK (MTBMA_c17630).
- (S)-Malate <=> Oxaloacetate. (S)-Malate + NAD+ <=> Oxaloacetate + NADH + H+ (R00342, EC 1.1.1.37). Catalysed by malate dehydrogenase: mdh (MTBMA_c06400).
- L-Aspartate <=> beta-Alanine. L-Aspartate <=> beta-Alanine + CO2 (R00489, EC 4.1.1.11). Catalysed by tyrosine decarboxylase / aspartate 1-decarboxylase: mfnA (MTBMA_c15000).
- L-Arogenate <=> L-Phenylalanine. L-Arogenate <=> L-Phenylalanine + H2O + CO2 (R00691, EC 4.2.1.51). Catalysed by prephenate dehydratase: pheA.
- Acetate <=> Acetyl-CoA. ATP + Acetate + CoA <=> AMP + Diphosphate + Acetyl-CoA (R00235, EC 6.2.1.1). Catalysed by acetyl-CoA synthetase: acsA1 (MTBMA_c01900), acsA2 (MTBMA_c06650), acs (MTBMA_c10890).
- L-Aspartate <=> Oxaloacetate. L-Aspartate + 2-Oxoglutarate <=> Oxaloacetate + L-Glutamate (R00355, EC 2.6.1.1). Catalysed by aspartate aminotransferase: asp1, asp2.
- Glycerone phosphate <=> sn-Glycerol 1-phosphate. sn-Glycerol 1-phosphate + NAD+ <=> Glycerone phosphate + NADH + H+ (R05679, EC 1.1.1.261). Catalysed by glycerol-1-phosphate dehydrogenase [NAD(P)+]: egsA (MTBMA_c09900).
- sn-Glycerol 1-phosphate <=> 3-(O-Geranylgeranyl)-sn-glycerol 1-phosphate. Geranylgeranyl diphosphate + sn-Glycerol 1-phosphate <=> Diphosphate + 3-(O-Geranylgeranyl)-sn-glycerol 1-phosphate (R04158, EC 2.5.1.41). Catalysed by phosphoglycerol geranylgeranyltransferase: MTBMA_c09410.
- 3-(O-Geranylgeranyl)-sn-glycerol 1-phosphate <=> 2,3-Bis-(O-geranylgeranyl)-sn-glycerol 1-phosphate. Geranylgeranyl diphosphate + 3-(O-Geranylgeranyl)-sn-glycerol 1-phosphate <=> Diphosphate + 2,3-Bis-(O-geranylgeranyl)-sn-glycerol 1-phosphate (R04520, EC 2.5.1.42). Catalysed by geranylgeranylglycerol-phosphate geranylgeranyltransferase: MTBMA_c14830.
- 2,3-Bis-(O-geranylgeranyl)-sn-glycerol 1-phosphate <=> CDP-2,3-bis-(O-geranylgeranyl)-sn-glycerol. CTP + 2,3-Bis-(O-geranylgeranyl)-sn-glycerol 1-phosphate <=> Diphosphate + CDP-2,3-bis-(O-geranylgeranyl)-sn-glycerol (R08966, EC 2.7.7.67). Catalysed by CDP-2,3-bis-(O-geranylgeranyl)-sn-glycerol synthase: MTBMA_c12300.
- CDP-2,3-bis-(O-geranylgeranyl)-sn-glycerol <=> 2,3-Bis-(O-geranylgeranyl)-sn-glycero-1-phospho-L-serine. CDP-2,3-bis-(O-geranylgeranyl)-sn-glycerol + L-Serine <=> CMP + 2,3-Bis-(O-geranylgeranyl)-sn-glycero-1-phospho-L-serine (R10255, EC 2.7.8.38). Catalysed by archaetidylserine synthase: pssA (MTBMA_c14090).
- 2,3-Bis-(O-geranylgeranyl)-sn-glycerol 1-phosphate <=> 2,3-Bis-(O-phytanyl)-sn-glycerol 1-phosphate. 2,3-Bis-(O-phytanyl)-sn-glycerol 1-phosphate + 8 NAD+ <=> 2,3-Bis-(O-geranylgeranyl)-sn-glycerol 1-phosphate + 8 NADH + 8 H+ (R10325, EC 1.3.1.101). Catalysed by digeranylgeranylglycerophospholipid reductase: MTBMA_c02950, MTBMA_c07260, MTBMA_c11210.
- 2,3-Bis-(O-geranylgeranyl)-sn-glycerol 1-phosphate <=> 2,3-Bis-(O-phytanyl)-sn-glycerol 1-phosphate. 2,3-Bis-(O-phytanyl)-sn-glycerol 1-phosphate + 8 NADP+ <=> 2,3-Bis-(O-geranylgeranyl)-sn-glycerol 1-phosphate + 8 NADPH + 8 H+ (R10326, EC 1.3.1.101). Catalysed by digeranylgeranylglycerophospholipid reductase: MTBMA_c02950, MTBMA_c07260, MTBMA_c11210.
- 2,3-Bis-(O-geranylgeranyl)-sn-glycerol 1-phosphate <=> 2,3-Bis-(O-phytanyl)-sn-glycerol 1-phosphate. 2,3-Bis-(O-phytanyl)-sn-glycerol 1-phosphate + Acceptor <=> 2,3-Bis-(O-geranylgeranyl)-sn-glycerol 1-phosphate + Reduced acceptor (R10331, EC 1.3.7.11). Catalysed by digeranylgeranylglycerophospholipid reductase: MTBMA_c02950, MTBMA_c07260, MTBMA_c11210.
- Glycerone phosphate <=> sn-Glycerol 1-phosphate. sn-Glycerol 1-phosphate + NADP+ <=> Glycerone phosphate + NADPH + H+ (R05680, EC 1.1.1.261). Catalysed by glycerol-1-phosphate dehydrogenase [NAD(P)+]: egsA.
- Pyruvate <=> Phosphoenolpyruvate. ATP + Pyruvate + H2O <=> AMP + Phosphoenolpyruvate + Orthophosphate (R00199, EC 2.7.9.2). Catalysed by pyruvate, water dikinase: ppsA2 (MTBMA_c15010).
- Pyruvate <=> Acetyl-CoA. Pyruvate + CoA + NAD+ <=> Acetyl-CoA + CO2 + NADH + H+ (R00209, EC 1.2.1.104). Catalysed by dihydrolipoyl dehydrogenase: MTBMA_c02310.
- Pyruvate <=> Acetyl-CoA. 2 Reduced ferredoxin + Acetyl-CoA + CO2 + 2 H+ <=> 2 Oxidized ferredoxin + Pyruvate + CoA (R01196, EC 1.2.7.1, 1.2.7.11). Catalysed by pyruvate ferredoxin oxidoreductase alpha subunit: porA1 (MTBMA_c03140); pyruvate ferredoxin oxidoreductase beta subunit: porB1 (MTBMA_c03130); pyruvate ferredoxin oxidoreductase delta subunit: porD (MTBMA_c03150); pyruvate ferredoxin oxidoreductase gamma subunit: porC (MTBMA_c03160); 2-oxoglutarate/2-oxoacid ferredoxin oxidoreductase subunit alpha: porA2 (MTBMA_c09230), korA (MTBMA_c14150); 2-oxoglutarate/2-oxoacid ferredoxin oxidoreductase subunit beta: porB2 (MTBMA_c09240), korB (MTBMA_c14160).
- 4-Coumarate <=> 4-Hydroxystyrene. 4-Coumarate <=> 4-Hydroxystyrene + CO2 (R02952, EC 4.1.1.102). Catalysed by flavin prenyltransferase: MTBMA_c05970.
- L-Tyrosine <=> 3-(4-Hydroxyphenyl)pyruvate. L-Tyrosine + 2-Oxoglutarate <=> 3-(4-Hydroxyphenyl)pyruvate + L-Glutamate (R00734, EC 2.6.1.1, 2.6.1.9). Catalysed by aspartate aminotransferase: asp1, asp2; histidinol-phosphate aminotransferase: hisC.
- L-Tyrosine <=> Tyramine. L-Tyrosine <=> Tyramine + CO2 (R00736, EC 4.1.1.25). Catalysed by tyrosine decarboxylase / aspartate 1-decarboxylase: mfnA.
- Menaquinone <=> Menaquinol. Menaquinone + H+ + NADH <=> Menaquinol + NAD+ (R02964, EC 1.6.5.2). Catalysed by NAD(P)H dehydrogenase (quinone): MTBMA_c07320.
- Phylloquinol <=> Phylloquinone. Phylloquinone + NADH + H+ <=> Phylloquinol + NAD+ (R03816, EC 1.6.5.2). Catalysed by NAD(P)H dehydrogenase (quinone): MTBMA_c07320.
- 2-Oxoglutarate <=> (R)-2-Hydroxybutane-1,2,4-tricarboxylate. Acetyl-CoA + H2O + 2-Oxoglutarate <=> (R)-2-Hydroxybutane-1,2,4-tricarboxylate + CoA (R00271, EC 2.3.3.14). Catalysed by methanogen homocitrate synthase: leuA2 (MTBMA_c02150).
- (R)-2-Hydroxybutane-1,2,4-tricarboxylate <=> (Z)-But-1-ene-1,2,4-tricarboxylate. (R)-2-Hydroxybutane-1,2,4-tricarboxylate <=> (Z)-But-1-ene-1,2,4-tricarboxylate + H2O (R03444, EC 4.2.1.114). Catalysed by methanogen homoaconitase large subunit: leuC1 (MTBMA_c02160); methanogen homoaconitase small subunit: leuD1 (MTBMA_c12270).
- 2-Oxoglutarate <=> Succinyl-CoA. 2 Reduced ferredoxin + Succinyl-CoA + CO2 + 2 H+ <=> 2 Oxidized ferredoxin + 2-Oxoglutarate + CoA (R01197, EC 1.2.7.11, 1.2.7.3). Catalysed by 2-oxoglutarate/2-oxoacid ferredoxin oxidoreductase subunit alpha: porA2, korA; 2-oxoglutarate/2-oxoacid ferredoxin oxidoreductase subunit beta: porB2, korB; 2-oxoglutarate ferredoxin oxidoreductase subunit delta: korD (MTBMA_c14140); 2-oxoglutarate ferredoxin oxidoreductase subunit gamma: korC (MTBMA_c14170).
- 2-Oxoglutarate <=> Succinyl-CoA. 2-Oxoglutarate + CoA + NAD+ <=> Succinyl-CoA + CO2 + NADH + H+ (R08549, EC 1.2.1.105). Catalysed by dihydrolipoyl dehydrogenase: MTBMA_c02310.
- L-Glutamate <=> N-Acetyl-L-glutamate. Acetyl-CoA + L-Glutamate <=> CoA + N-Acetyl-L-glutamate (R00259, EC 2.3.1.1). Catalysed by glutamate N-acetyltransferase / amino-acid N-acetyltransferase: argJ (MTBMA_c06350).
- N-Acetyl-L-glutamate <=> N-Acetyl-L-glutamate 5-phosphate. ATP + N-Acetyl-L-glutamate <=> ADP + N-Acetyl-L-glutamate 5-phosphate (R02649, EC 2.7.2.8). Catalysed by acetylglutamate kinase: argB (MTBMA_c06360).
- Protoporphyrin <=> Magnesium protoporphyrin. ATP + Protoporphyrin + Magnesium cation + H2O <=> ADP + Orthophosphate + Magnesium protoporphyrin + 2 H+ (R03877, EC 6.6.1.1). Catalysed by magnesium chelatase subunit D: MTBMA_c09440.
- 3-Phospho-D-glycerate <=> 3-Phospho-D-glyceroyl phosphate. ATP + 3-Phospho-D-glycerate <=> ADP + 3-Phospho-D-glyceroyl phosphate (R01512, EC 2.7.2.3). Catalysed by phosphoglycerate kinase: pgk2 (MTBMA_c14290).
- 3-Phospho-D-glycerate <=> 3-Phosphonooxypyruvate. 3-Phospho-D-glycerate + NAD+ <=> 3-Phosphonooxypyruvate + NADH + H+ (R01513, EC 1.1.1.95). Catalysed by D-3-phosphoglycerate dehydrogenase / 2-oxoglutarate reductase: serA (MTBMA_c13560).
- L-Serine <=> O-Phospho-L-serine. O-Phospho-L-serine + H2O <=> L-Serine + Orthophosphate (R00582, EC 3.1.3.3). Catalysed by phosphoserine phosphatase: MTBMA_c02110.
- 2-(2'-Methylthio)ethylmalic acid <=> 3-(2'-Methylthio)ethylmalic acid (R08620, EC 4.2.1.170). Catalysed by 3-isopropylmalate/(R)-2-methylmalate dehydratase large subunit: leuC2.
- 2-Oxo-5-methylthiopentanoic acid <=> Homomethionine. 2-Oxo-5-methylthiopentanoic acid + L-Amino acid <=> Homomethionine + 2-Oxo acid (R08622, EC 2.6.1.-). Catalysed by branched-chain amino acid aminotransferase: ilvE.
- L-Homocysteine <=> L-Methionine. 5-Methyltetrahydropteroyltri-L-glutamate + L-Homocysteine <=> Tetrahydropteroyltri-L-glutamate + L-Methionine (R04405, EC 2.1.1.14). Catalysed by 5-methyltetrahydropteroyltriglutamate--homocysteine methyltransferase: metE (MTBMA_c11710).
- 2-Phospho-D-glycerate <=> Phosphoenolpyruvate. 2-Phospho-D-glycerate <=> Phosphoenolpyruvate + H2O (R00658, EC 4.2.1.11). Catalysed by enolase 1/2/3: eno (MTBMA_c05320).
- 2-Phospho-D-glycerate <=> 3-Phospho-D-glycerate (R01518, EC 5.4.2.12). Catalysed by 2,3-bisphosphoglycerate-independent phosphoglycerate mutase: pgm (MTBMA_c01770), MTBMA_c08130.
- Ammonia <=> L-Glutamine. L-Glutamine + H2O <=> L-Glutamate + Ammonia (R00256, EC 3.5.1.2, 6.3.5.5). Catalysed by carbamoyl-phosphate synthase large subunit: carB; carbamoyl-phosphate synthase small subunit: carA; phosphoribosylformylglycinamidine synthase subunit PurQ / glutaminase: purL1 (MTBMA_c06190).
- L-Proline <=> (S)-1-Pyrroline-5-carboxylate. L-Proline + NAD+ <=> (S)-1-Pyrroline-5-carboxylate + NADH + H+ (R01248, EC 1.5.1.2). Catalysed by pyrroline-5-carboxylate reductase: proC (MTBMA_c12920).
- L-Proline <=> (S)-1-Pyrroline-5-carboxylate. L-Proline + NADP+ <=> (S)-1-Pyrroline-5-carboxylate + NADPH + H+ (R01251, EC 1.5.1.2). Catalysed by pyrroline-5-carboxylate reductase: proC.
- ADP <=> ATP. ATP + H2O <=> ADP + Orthophosphate (R00086, EC 3.6.1.15). Catalysed by nucleoside-triphosphatase: MTBMA_c14560.
- Phosphatidylserine <=> Phosphatidylethanolamine. Phosphatidylserine <=> Phosphatidylethanolamine + CO2 (R02055, EC 4.1.1.65). Catalysed by phosphatidylserine decarboxylase: psd (MTBMA_c14080).
- ADP <=> ATP. ATP + NDP <=> ADP + Nucleoside triphosphate (R00331, EC 2.7.4.6). Catalysed by nucleoside-diphosphate kinase: ndk (MTBMA_c07080).
- N-Acetyl-L-glutamate 5-semialdehyde <=> N-Acetyl-L-glutamate 5-phosphate. N-Acetyl-L-glutamate 5-semialdehyde + Orthophosphate + NADP+ <=> N-Acetyl-L-glutamate 5-phosphate + NADPH + H+ (R03443, EC 1.2.1.38). Catalysed by N-acetyl-gamma-glutamyl-phosphate reductase: argC (MTBMA_c12430).
- D-Fructose 1,6-bisphosphate <=> Glycerone phosphate + D-Glyceraldehyde 3-phosphate (R01068, EC 4.1.2.13). Catalysed by fructose 1,6-bisphosphate aldolase/phosphatase: MTBMA_c02650; fructose-bisphosphate aldolase / 2-amino-3,7-dideoxy-D-threo-hept-6-ulosonate synthase: fbaB (MTBMA_c09600).
- D-Glyceraldehyde 3-phosphate <=> Glycerone phosphate (R01015, EC 5.3.1.1). Catalysed by triosephosphate isomerase (TIM): tpi (MTBMA_c14280).
- D-Glyceraldehyde 3-phosphate <=> 3-Phospho-D-glyceroyl phosphate. D-Glyceraldehyde 3-phosphate + Orthophosphate + NAD+ <=> 3-Phospho-D-glyceroyl phosphate + NADH + H+ (R01061, EC 1.2.1.59). Catalysed by glyceraldehyde-3-phosphate dehydrogenase (NAD(P)+) (phosphorylating): gap (MTBMA_c13910).
- D-Glyceraldehyde 3-phosphate <=> 3-Phospho-D-glyceroyl phosphate. D-Glyceraldehyde 3-phosphate + Orthophosphate + NADP+ <=> 3-Phospho-D-glyceroyl phosphate + NADPH + H+ (R01063, EC 1.2.1.59). Catalysed by glyceraldehyde-3-phosphate dehydrogenase (NAD(P)+) (phosphorylating): gap.
- D-Ribose 5-phosphate <=> 5-Phospho-alpha-D-ribose 1-diphosphate. ATP + D-Ribose 5-phosphate <=> AMP + 5-Phospho-alpha-D-ribose 1-diphosphate (R01049, EC 2.7.6.1). Catalysed by ribose-phosphate pyrophosphokinase: prs (MTBMA_c11800).
- D-Ribose 5-phosphate <=> D-Ribulose 5-phosphate (R01056, EC 5.3.1.6). Catalysed by ribose 5-phosphate isomerase A: rpiA (MTBMA_c09880).
- D-Fructose 6-phosphate <=> D-Fructose 1,6-bisphosphate. D-Fructose 1,6-bisphosphate + H2O <=> D-Fructose 6-phosphate + Orthophosphate (R00762, EC 3.1.3.11). Catalysed by fructose 1,6-bisphosphate aldolase/phosphatase: MTBMA_c02650.
- L-Aspartate 4-semialdehyde + 6-Deoxy-5-ketofructose 1-phosphate <=> 2-Amino-3,7-dideoxy-D-threo-hept-6-ulosonic acid. L-Aspartate 4-semialdehyde + 6-Deoxy-5-ketofructose 1-phosphate <=> 2-Amino-3,7-dideoxy-D-threo-hept-6-ulosonic acid + Hydroxypyruvaldehyde phosphate (R08568, EC 2.2.1.10). Catalysed by fructose-bisphosphate aldolase / 2-amino-3,7-dideoxy-D-threo-hept-6-ulosonate synthase: fbaB.
- 2-Amino-3,7-dideoxy-D-threo-hept-6-ulosonic acid <=> 3-Dehydroquinate. 2-Amino-3,7-dideoxy-D-threo-hept-6-ulosonic acid + H2O + NAD+ <=> 3-Dehydroquinate + Ammonia + NADH + H+ (R08569, EC 1.4.1.24). Catalysed by 3-dehydroquinate synthase II: aroB (MTBMA_c09610).
- 2-Oxoadipate <=> Glutaryl-CoA. 2-Oxoadipate + CoA + NAD+ <=> Glutaryl-CoA + CO2 + NADH + H+ (R01933, EC 1.2.1.-). Catalysed by dihydrolipoyl dehydrogenase: MTBMA_c02310.
- Sirohydrochlorin <=> Nickel-sirohydrochlorin. Sirohydrochlorin + Nickel(2+) <=> Nickel-sirohydrochlorin + 2 H+ (R11626, EC 4.99.1.11). Catalysed by sirohydrochlorin cobalto/nickelchelatase: cbiX (MTBMA_c17830).
- Nickel-sirohydrochlorin a,c-diamide <=> 15,17(3)-Seco-F430-17(3)-acid. ATP + Nickel-sirohydrochlorin a,c-diamide + 3 Reduced acceptor + H2O <=> ADP + Orthophosphate + 15,17(3)-Seco-F430-17(3)-acid + 3 Acceptor (R11628, EC 6.3.3.7). Catalysed by Ni-sirohydrochlorin a,c-diamide reductive cyclase subunit CfbC: nifH2 (MTBMA_c10230); Ni-sirohydrochlorin a,c-diamide reductive cyclase subunit CfbD: MTBMA_c01050.
- 15,17(3)-Seco-F430-17(3)-acid <=> Coenzyme F430. 15,17(3)-Seco-F430-17(3)-acid + ATP <=> Coenzyme F430 + ADP + Orthophosphate (R11629, EC 6.4.1.9). Catalysed by coenzyme F430 synthetase: murF (MTBMA_c12680).
- Indole <=> L-Tryptophan. L-Serine + Indole <=> L-Tryptophan + H2O (R00674, EC 4.2.1.20). Catalysed by tryptophan synthase alpha chain: trpA; tryptophan synthase beta chain: trpB2; tryptophan synthase beta chain: trpB1.
- L-Arginine <=> Agmatine. L-Arginine <=> Agmatine + CO2 (R00566, EC 4.1.1.19). Catalysed by arginine decarboxylase: pdaD (MTBMA_c12650).
- Agmatine <=> Putrescine. Agmatine + H2O <=> Putrescine + Urea (R01157, EC 3.5.3.11). Catalysed by agmatinase: speB (MTBMA_c12630).
- Prephenate <=> 3-(4-Hydroxyphenyl)pyruvate. Prephenate + NAD+ <=> 3-(4-Hydroxyphenyl)pyruvate + CO2 + NADH + H+ (R01728, EC 1.3.1.12). Catalysed by prephenate dehydrogenase: tyrA (MTBMA_c02240).
- (S)-Malate <=> Fumarate. (S)-Malate <=> Fumarate + H2O (R01082, EC 4.2.1.2). Catalysed by fumarate hydratase subunit alpha: MTBMA_c03100, fumA2 (MTBMA_c13490); fumarate hydratase subunit beta: fumA1 (MTBMA_c04810), MTBMA_c14990.
- D-Glucose 1-phosphate <=> alpha-D-Glucose 6-phosphate (R00959, EC 5.4.2.2). Catalysed by phosphomannomutase / phosphoglucomutase: MTBMA_c01700.
- D-Glucose 1-phosphate <=> D-Glucose 6-phosphate (R08639, EC 5.4.2.2). Catalysed by phosphomannomutase / phosphoglucomutase: MTBMA_c01700.
- D-Glucose 6-phosphate <=> 1D-myo-Inositol 3-phosphate (R07324, EC 5.5.1.4). Catalysed by myo-inositol-1-phosphate synthase: ino (MTBMA_c14880).
- 1D-myo-Inositol 3-phosphate <=> myo-Inositol. 1D-myo-Inositol 3-phosphate + H2O <=> myo-Inositol + Orthophosphate (R01187, EC 3.1.3.25). Catalysed by myo-inositol-1(or 4)-monophosphatase: suhB (MTBMA_c12660).
- L-Homoserine <=> O-Succinyl-L-homoserine. Succinyl-CoA + L-Homoserine <=> CoA + O-Succinyl-L-homoserine (R01777, EC 2.3.1.46). Catalysed by homoserine O-acetyltransferase/O-succinyltransferase: MTBMA_c03910.
- Succinate <=> Succinyl-CoA. ATP + Succinate + CoA <=> ADP + Orthophosphate + Succinyl-CoA (R00405, EC 6.2.1.5). Catalysed by succinyl-CoA synthetase alpha subunit: sucD (MTBMA_c09510); succinyl-CoA synthetase beta subunit: sucC (MTBMA_c14180).
- Succinate <=> Fumarate. Fumarate + Coenzyme M + Coenzyme B <=> Succinate + Coenzyme M 7-mercaptoheptanoylthreonine-phosphate heterodisulfide (R10660, EC 1.3.4.1). Catalysed by fumarate reductase (CoM/CoB) subunit A: tfrA (MTBMA_c00880); fumarate reductase (CoM/CoB) subunit B: tfrB (MTBMA_c04210).
- AMP <=> ADP. ATP + AMP <=> 2 ADP (R00127, EC 2.7.4.3). Catalysed by adenylate kinase: adk (MTBMA_c02420), adkA (MTBMA_c05160); adenylate kinase: MTBMA_c02050.
- IMP <=> 1-(5'-Phosphoribosyl)-5-formamido-4-imidazolecarboxamide. IMP + H2O <=> 1-(5'-Phosphoribosyl)-5-formamido-4-imidazolecarboxamide (R01127, EC 3.5.4.10). Catalysed by IMP cyclohydrolase: purO (MTBMA_c14020).
- IMP <=> Xanthosine 5'-phosphate. IMP + NAD+ + H2O <=> Xanthosine 5'-phosphate + NADH + H+ (R01130, EC 1.1.1.205). Catalysed by IMP dehydrogenase: guaB (MTBMA_c05920).
- Xanthosine 5'-phosphate <=> Xanthosine. Xanthosine 5'-phosphate + H2O <=> Xanthosine + Orthophosphate (R02719, EC 3.1.3.5). Catalysed by 5'/3'-nucleotidase: MTBMA_c00220.
- L-Asparagine <=> L-Aspartate. ATP + L-Aspartate + L-Glutamine + H2O <=> AMP + Diphosphate + L-Asparagine + L-Glutamate (R00578, EC 6.3.5.4). Catalysed by asparagine synthase (glutamine-hydrolysing): asnB (MTBMA_c08090).
- 5-Phosphoribosylamine <=> 5-Phospho-alpha-D-ribose 1-diphosphate. 5-Phosphoribosylamine + Diphosphate + L-Glutamate <=> L-Glutamine + 5-Phospho-alpha-D-ribose 1-diphosphate + H2O (R01072, EC 2.4.2.14). Catalysed by amidophosphoribosyltransferase: purF (MTBMA_c10260).
- L-Leucine <=> 4-Methyl-2-oxopentanoate. L-Leucine + 2-Oxoglutarate <=> 4-Methyl-2-oxopentanoate + L-Glutamate (R01090, EC 2.6.1.42). Catalysed by branched-chain amino acid aminotransferase: ilvE.
- Homoisocitrate <=> 2-Oxoadipate. Homoisocitrate + NAD+ <=> 2-Oxoadipate + CO2 + NADH + H+ (R01934, EC 1.1.1.87). Catalysed by methanogen homoisocitrate dehydrogenase: MTBMA_c06370.
- N-Acetylornithine <=> N-Acetyl-L-glutamate 5-semialdehyde. N-Acetylornithine + 2-Oxoglutarate <=> N-Acetyl-L-glutamate 5-semialdehyde + L-Glutamate (R02283, EC 2.6.1.11). Catalysed by acetylornithine/N-succinyldiaminopimelate aminotransferase: argD (MTBMA_c17190).
- 5-Phosphoribosylamine <=> 5'-Phosphoribosylglycinamide. ATP + 5-Phosphoribosylamine + Glycine <=> ADP + Orthophosphate + 5'-Phosphoribosylglycinamide (R04144, EC 6.3.4.13). Catalysed by phosphoribosylamine---glycine ligase: purD (MTBMA_c00320).
- 5'-Phosphoribosyl-N-formylglycinamide <=> 2-(Formamido)-N1-(5'-phosphoribosyl)acetamidine. ATP + 5'-Phosphoribosyl-N-formylglycinamide + L-Glutamine + H2O <=> ADP + Orthophosphate + 2-(Formamido)-N1-(5'-phosphoribosyl)acetamidine + L-Glutamate (R04463, EC 6.3.5.3). Catalysed by phosphoribosylformylglycinamidine synthase subunit PurS: purL2 (MTBMA_c06200); phosphoribosylformylglycinamidine synthase subunit PurQ / glutaminase: purL1; phosphoribosylformylglycinamidine synthase subunit PurL: purL3 (MTBMA_c17610).
- 2-(Formamido)-N1-(5'-phosphoribosyl)acetamidine <=> Aminoimidazole ribotide. ATP + 2-(Formamido)-N1-(5'-phosphoribosyl)acetamidine <=> ADP + Orthophosphate + Aminoimidazole ribotide (R04208, EC 6.3.3.1). Catalysed by phosphoribosylformylglycinamidine cyclo-ligase: purM (MTBMA_c15820).
- 5-Carboxyamino-1-(5-phospho-D-ribosyl)imidazole <=> 1-(5-Phospho-D-ribosyl)-5-amino-4-imidazolecarboxylate (R07405, EC 5.4.99.18). Catalysed by 5-(carboxyamino)imidazole ribonucleotide mutase: purE2 (MTBMA_c17790).
- 1-(5-Phospho-D-ribosyl)-5-amino-4-imidazolecarboxylate <=> 1-(5'-Phosphoribosyl)-5-amino-4-(N-succinocarboxamide)-imidazole. ATP + 1-(5-Phospho-D-ribosyl)-5-amino-4-imidazolecarboxylate + L-Aspartate <=> ADP + Orthophosphate + 1-(5'-Phosphoribosyl)-5-amino-4-(N-succinocarboxamide)-imidazole (R04591, EC 6.3.2.6). Catalysed by phosphoribosylaminoimidazole-succinocarboxamide synthase: purC (MTBMA_c06210).
- 1-(5'-Phosphoribosyl)-5-amino-4-(N-succinocarboxamide)-imidazole <=> 1-(5'-Phosphoribosyl)-5-amino-4-imidazolecarboxamide. 1-(5'-Phosphoribosyl)-5-amino-4-(N-succinocarboxamide)-imidazole <=> Fumarate + 1-(5'-Phosphoribosyl)-5-amino-4-imidazolecarboxamide (R04559, EC 4.3.2.2). Catalysed by adenylosuccinate lyase: purB (MTBMA_c01210).
- 1-(5'-Phosphoribosyl)-5-amino-4-imidazolecarboxamide <=> 1-(5'-Phosphoribosyl)-5-formamido-4-imidazolecarboxamide. Formate + ATP + 1-(5'-Phosphoribosyl)-5-amino-4-imidazolecarboxamide <=> ADP + Orthophosphate + 1-(5'-Phosphoribosyl)-5-formamido-4-imidazolecarboxamide (R06975, EC 6.3.4.23). Catalysed by 5-formaminoimidazole-4-carboxamide-1-(beta)-D-ribofuranosyl 5'-monophosphate synthetase: purP (MTBMA_c15790).
- Homoisocitrate <=> (Z)-But-1-ene-1,2,4-tricarboxylate. Homoisocitrate <=> (Z)-But-1-ene-1,2,4-tricarboxylate + H2O (R04371, EC 4.2.1.114). Catalysed by methanogen homoaconitase large subunit: leuC1; methanogen homoaconitase small subunit: leuD1.
- UDP-glucose <=> D-Glucose 1-phosphate. UTP + D-Glucose 1-phosphate <=> Diphosphate + UDP-glucose (R00289, EC 2.7.7.9). Catalysed by UTP--glucose-1-phosphate uridylyltransferase: galU (MTBMA_c10160).
- UDP-glucose <=> alpha,alpha'-Trehalose 6-phosphate. UDP-glucose + alpha-D-Glucose 6-phosphate <=> UDP + alpha,alpha'-Trehalose 6-phosphate (R02737, EC 2.4.1.15). Catalysed by trehalose 6-phosphate synthase: MTBMA_c03330.
- alpha,alpha'-Trehalose 6-phosphate <=> alpha,alpha-Trehalose. alpha,alpha'-Trehalose 6-phosphate + H2O <=> alpha,alpha-Trehalose + Orthophosphate (R02778, EC 3.1.3.12). Catalysed by trehalose 6-phosphate phosphatase: MTBMA_c03370.
- Prephytoene diphosphate <=> all-trans-Phytoene + Diphosphate (R07270, EC 2.5.1.32). Catalysed by 15-cis-phytoene synthase: MTBMA_c03780.
- Enzyme N6-(dihydrolipoyl)lysine + NAD+ <=> Enzyme N6-(lipoyl)lysine + NADH + H+ (R07618, EC 1.8.1.4). Catalysed by dihydrolipoyl dehydrogenase: MTBMA_c02310.

[Other genes on the map]
- lor_sdh (MTBMA_c12620): predicted lysine-oxoglutarate reductase/saccharopine dehydrogenase [K28013; EC 4.3.1.12]

[Modules complete in this genome]
- Lysine biosynthesis, DAP aminotransferase pathway, aspartate => lysine (M00527)
- Valine/isoleucine biosynthesis, pyruvate => valine / 2-oxobutanoate => isoleucine (M00019)
- Tryptophan biosynthesis, chorismate => tryptophan (M00023)
- C10-C20 isoprenoid biosynthesis, bacteria (M00364)
- C10-C20 isoprenoid biosynthesis, archaea (M00365)
- Leucine biosynthesis, 2-oxoisovalerate => 2-oxoisocaproate (M00432)
- C5 isoprenoid biosynthesis, mevalonate pathway, archaea (M00849)
- dTDP-L-Rha biosynthesis, Glc-1P => dTDP-L-Rha (M00793)
- Bacterioruberin biosynthesis, archaea, lycopene => bacterioruberin (M01041)

[Related pathways]
- Glycolysis / Gluconeogenesis; Citrate cycle (TCA cycle); Pentose phosphate pathway; Ubiquinone and other terpenoid-quinone biosynthesis; Arginine biosynthesis; Purine metabolism; Alanine, aspartate and glutamate metabolism; Glycine, serine and threonine metabolism; Monobactam biosynthesis; Cysteine and methionine metabolism; Valine, leucine and isoleucine degradation; Valine, leucine and isoleucine biosynthesis; Lysine biosynthesis; Histidine metabolism; Tryptophan metabolism; Phenylalanine, tyrosine and tryptophan biosynthesis; Novobiocin biosynthesis; Starch and sucrose metabolism; Streptomycin biosynthesis; Polyketide sugar unit biosynthesis; Acarbose and validamycin biosynthesis; Glycerophospholipid metabolism; Glyoxylate and dicarboxylate metabolism; Butanoate metabolism; Riboflavin metabolism; Pantothenate and CoA biosynthesis; Porphyrin metabolism; Terpenoid backbone biosynthesis; Carotenoid biosynthesis; Biosynthesis of various plant secondary metabolites
